HOT1A3_RAST_annotation_gapfill_model_SEED_model (wosnat/HOT1A3-model): Valine, leucine and isoleucine biosynthesis
Organism: an organism or community that the file does not name
11 reactions and 7 genes.
The model file names no subsystems; reactions are grouped by the subsystem or pathway that their identifiers have in BiGG, VMH, KEGG or MetaCyc, so a group may be only a fragment of its pathway.

1. (S)-2-Aceto-2-hydroxybutanoate:NADP+ oxidoreductase (isomerizing), EC 1.1.1.86, 5.4.99.3
   2-Aceto-2-hydroxybutanoate <=> (R)-3-Hydroxy-3-methyl-2-oxopentanoate  (cytosol_0)
   Genes: ACZ81_RS19620

2. 2 3 Dihydroxy 3 methylpentanoate NADP plus oxidoreductase isomerizing, EC 1.1.1.86
   NADP + 2,3-Dihydroxy-3-methylvalerate <=> NADPH + H+ + (R)-3-Hydroxy-3-methyl-2-oxopentanoate  (cytosol_0)
   Genes: ACZ81_RS19620

3. L-Valine:pyruvate aminotransferase, EC 2.6.1.66
   Pyruvate + L-Valine <=> L-Alanine + 3-Methyl-2-oxobutanoate  (cytosol_0)
   Genes: ACZ81_RS11410

4. acetyl CoA 3 methyl 2 oxobutanoate C acetyltransferase thioester hydrolysing carboxymethyl forming, EC 2.3.3.13, 4.1.3.12
   H2O + Acetyl-CoA + 3-Methyl-2-oxobutanoate => CoA + H+ + 2-Isopropylmalate  (cytosol_0)
   Genes: ACZ81_RS04565

5. 2-Isopropylmalate hydro-lyase, EC 4.2.1.33
   2-Isopropylmalate <=> H2O + 2-Isopropylmaleate  (cytosol_0)
   Genes: ACZ81_RS04550 or ACZ81_RS04555

6. 3-Isopropylmalate hydro-lyase, EC 4.2.1.33
   3-Isopropylmalate <=> H2O + 2-Isopropylmaleate  (cytosol_0)
   Genes: ACZ81_RS04555 or ACZ81_RS04550

7. 3-Isopropylmalate:NAD+ oxidoreductase, EC 1.1.1.85
   NAD + 3-Isopropylmalate <=> NADH + H+ + 2-isopropyl-3-oxosuccinate  (cytosol_0)
   Genes: ACZ81_RS04560

8. 2-Oxo-4-methyl-3-carboxypentanoate decarboxylation
   H+ + 2-isopropyl-3-oxosuccinate => CO2 + 4MOP  (cytosol_0)
   Genes: ACZ81_RS04560

9. 2 3 Dihydroxy 3 methylpentanoate hydro lyase, EC 4.2.1.9
   2,3-Dihydroxy-3-methylvalerate => H2O + 3MOP  (cytosol_0)
   Genes: ACZ81_RS19600

10. 2R 3S 3 methylmalate NAD plus oxidoreductase, EC 1.1.1.85
   NADH + CO2 + 2-Oxobutyrate <=> NAD + D-erythro-3-Methylmalate  (cytosol_0)
   Genes: ACZ81_RS04560

11. 2 3 Dihydroxy 3 methylbutanoate NADP plus oxidoreductase isomerizing, EC 1.1.1.86
   NADP + 2,3-Dihydroxy-isovalerate <=> NADPH + H+ + 2-Oxo-3-hydroxyisovalerate  (cytosol_0)
   Genes: ACZ81_RS19620